AGORA2 Escherichia coli AI27: Vitamin A metabolism
Organism: Escherichia coli AI27
6 reactions and 11 genes.

- NAD+ + All-trans-Retinol <=> H+ + NADH + All-trans-Retinal in the cytosol. Retinol Dehydrogenase (All-Trans) (EC 1.1.1.1, 1.1.1.105), encoded by ECAI27_RS00355 or ECAI27_RS03640 or WP_000737352.1 or WP_000855625.1 or ECAI27_RS07315 or ECAI27_RS09950.
- H2O + NAD+ + All-trans-Retinal => 2 H+ + NADH + all-trans-retinoate in the cytosol. Retinal Dehydrogenase (EC 1.2.1.36), encoded by ECAI27_RS14750 or WP_000138619.1.
- All-trans-Retinol <=> 11-cis-retinol in the cytosol. Retinol Isomerase (11-Cis) (EC 5.2.1.7), encoded by WP_001216325.1.
- Palmitoyl-CoA (n-C16:0CoA) + 11-cis-retinol <=> 11-Cis-Retinyl-Palmitate + CoA in the cytosol. Long-Chain-Alcohol O-Fatty-Acyltransferase (EC 2.3.1.75, 2.3.1.76, 2.3.1.135), encoded by WP_000086722.1 or ECAI27_RS17345.
- Acyl coenzyme A + All-trans-Retinol <=> Retinyl Ester + CoA + H+ in the cytosol. Acyl-CoA:retinol O-acyltransferase, encoded by ECAI27_RS17345 or WP_000086722.1.
- 9-cis-Retinal + H2O + NAD+ <=> 9-cis-retinoate + 2 H+ + NADH in the cytosol. retinal:NAD+ oxidoreductase, encoded by ECAI27_RS14750 or WP_000138619.1.

Genes: WP_000086722.1, ECAI27_RS17345, ECAI27_RS14750, WP_000138619.1, ECAI27_RS00355, ECAI27_RS03640, WP_000737352.1, WP_000855625.1, ECAI27_RS07315, ECAI27_RS09950, WP_001216325.1